One subsystem of Published model iSO783, a genome-scale metabolic model of Shewanella oneidensis MR-1: 1 reaction and 1 gene.
The model file names no subsystems; reactions are grouped by the subsystem or pathway that their identifiers have in BiGG, VMH, KEGG or MetaCyc, so a group may be only a fragment of its pathway.

- acgam + atp => acgam6p + adp + h in the cytoplasm. N-acetylglucosamine kinase (EC 2.7.1.59), encoded by SO3507.

Subsystem: Murein Recycling